NAD metabolism in Clostridium botulinum Bf
Subsystem of AGORA2 Clostridium botulinum Bf, a genome-scale metabolic model of Clostridium botulinum Bf, version 2.01. It holds 18 reactions and 13 genes.

1. L-aspartate oxidase (ASPO1), EC 1.4.3.16
   L-aspartate + H2O + O2 -> Hydrogen peroxide + Ammonium + Oxaloacetate  (cytosol)
   Genes: g.1519.peg.559

2. L-aspartate oxidase (ASPO6), EC 1.4.3.16
   L-aspartate + O2 -> Hydrogen peroxide + H+ + Iminoaspartate  (cytosol)
   Genes: g.1519.peg.559

3. quinolinate synthase (QULNS), EC 4.1.99.-
   Dihydroxyacetone phosphate + Iminoaspartate -> 2 H2O + phosphate + quinolinate(2-)  (cytosol)
   Genes: 445336.4.peg.1139

4. Nicotinate-Nucleotide Diphosphorylase (Carboxylating) (NNDPR), EC 2.4.2.19
   2 H+ + 5-Phospho-alpha-D-ribose 1-diphosphate + quinolinate(2-) -> CO2 + Nicotinate D-ribonucleotide + Diphosphate  (cytosol)
   Genes: 445336.4.peg.1137

5. Nicotinate-Nucleotide Adenylyltransferase (NNATr), EC 2.7.7.1, 2.7.7.18
   ATP + H+ + Nicotinate D-ribonucleotide -> Deamino-NAD+ + Diphosphate  (cytosol)
   Genes: 445336.4.peg.435

6. NAD synthase (nh3) (NADS1), EC 6.3.1.5, 6.3.5.1
   ATP + Deamino-NAD+ + Ammonium -> AMP + H+ + NAD+ + Diphosphate  (cytosol)
   Genes: 445336.4.peg.247

7. NAD Synthase (Glutamine-Hydrolysing) (NADS2), EC 6.3.5.1
   ATP + Deamino-NAD+ + L-glutamine + H2O -> AMP + L-glutamate + H+ + NAD+ + Diphosphate  (cytosol)
   Genes: g.1519.peg.1124

8. Nicotinate-nucleotide dimethylbenzimidazole phosphoribosyltransferase (NNDMBRT), EC 2.4.2.21
   5,6-Dimethylbenzimidazole + Nicotinate D-ribonucleotide -> N1-(5-Phospho-alpha-D-ribosyl)-5,6-dimethylbenzimidazole + H+ + Nicotinate  (cytosol)

9. NAPRTase (NAPRT), EC 2.4.2.11
   H+ + Nicotinate + 5-Phospho-alpha-D-ribose 1-diphosphate -> Nicotinate D-ribonucleotide + Diphosphate  (cytosol)
   Genes: g.1519.peg.2628

10. nucleotide phosphatase (NP1_r), EC 2.4.2.1
   H+ + Nicotinate + alpha-D-Ribose 1-phosphate <-> Nicotinate D-ribonucleoside + phosphate  (cytosol)
   Genes: g.1519.peg.2369

11. L-aspartate oxidase (ASPO7), EC 1.4.3.16
   L-aspartate + FMN -> Reduced FMN + H+ + Iminoaspartate  (cytosol)
   Genes: 445336.4.peg.1138

12. NAD Kinase (NADK), EC 2.7.1.23
   ATP + NAD+ -> ADP + H+ + NADP+  (cytosol)
   Genes: g.1519.peg.2040

13. NAD kinase (dTTP) (NADK2), EC 2.7.1.23
   dTTP + NAD+ -> dTDP + H+ + NADP+  (cytosol)
   Genes: g.1519.peg.2040

14. NAD Nucleosidase (NADN), EC 3.2.2.5, 3.2.2.6, 3.5.1.-
   H2O + NAD+ -> ADPribose + H+ + Nicotinamide  (cytosol)

15. nicotinamidase (NNAM), EC 3.5.1.19
   H2O + Nicotinamide -> Nicotinate + Ammonium  (cytosol)
   Genes: g.1519.peg.238

16. Purine-Nucleoside Phosphorylase (PNP), EC 2.4.2.-, 2.4.2.1
   phosphate + N-Ribosylnicotinamide <-> H+ + Nicotinamide + alpha-D-Ribose 1-phosphate  (cytosol)
   Genes: g.1519.peg.2369

17. nicotinamide-nucleotide adenylyltransferase (NMNAT), EC 2.7.7.1, 2.7.7.18
   ATP + H+ + NMN -> NAD+ + Diphosphate  (cytosol)
   Genes: g.1519.peg.3893

18. NMN phosphatase (NMNPH), EC 3.1.3.2
   ADP + H+ + NMN -> ATP + N-Ribosylnicotinamide  (cytosol)
   Genes: g.1519.peg.2904